Protein export - Sphingobium sp. WTD-1
KEGG pathway spwt03060
Organism: Sphingobium sp. WTD-1 (Prokaryotes > Bacteria > Alphaproteobacteria > Sphingobium)
Projected from a reference pathway through KEGG orthologs, so not all of it need apply to this organism.
Only part of this genome's gene assignments is listed here.
Class: Genetic Information Processing > Folding, sorting and degradation

The protein export is the active transport of proteins from the cytoplasm to the exterior of the cell, or to the periplasmic compartment in Gram-negative bacteria. The sec dependent pathway is the general protein export system that transports newly synthesized proteins into or across the cell membrane. The translocation channel is formed from a conserved trimeric membrane protein complex, called the Sec61/SecY complex. The twin-arginine translocation (Tat) pathway is another protein transport system that transports folded proteins in bacteria, archaea, and chloroplasts. Many Tat systems comprise three functionally different membrane proteins, TatA, TatB, and TatC, but TatA and TatE seem to have overlapping functions, with TatA having by far the more important role.

Genes:
* ffs (N6H05_12885): signal recognition particle 4.5S RNA [K01983]
* secA (N6H05_15900): preprotein translocase subunit SecA [K03070; EC 7.4.2.8]
* secB (N6H05_24485): preprotein translocase subunit SecB [K03071]
* secE (N6H05_12370): preprotein translocase subunit SecE [K03073]
* secF (N6H05_05805): preprotein translocase subunit SecF [K03074]
* secG (N6H05_21855): preprotein translocase subunit SecG [K03075]
* secY (N6H05_05985): preprotein translocase subunit SecY [K03076]
* lepB (N6H05_07125): signal peptidase I [K03100; EC 3.4.21.89]
* lepB (N6H05_16230): signal peptidase I [K03100; EC 3.4.21.89]
* lspA (N6H05_16725): signal peptidase II [K03101; EC 3.4.23.36]
* ffh (N6H05_11505): signal recognition particle subunit SRP54 [K03106; EC 3.6.5.4]
* ftsY (N6H05_24015): fused signal recognition particle receptor [K03110]
* N6H05_12010: twin-arginine translocase TatA/TatE family subunit [K03116]
* tatC (N6H05_12020): sec-independent protein translocase protein TatC [K03118]
* yajC (N6H05_05795): preprotein translocase subunit YajC [K03210]
* yidC (N6H05_00385): YidC/Oxa1 family membrane protein insertase [K03217]
